Pentose phosphate pathway in Bifidobacterium breve MCC 1340
Subsystem of AGORA2 Bifidobacterium breve MCC 1340, a genome-scale metabolic model of Bifidobacterium breve MCC 1340, version 2.01. It holds 17 reactions and 16 genes.

1. Deoxyribokinase, EC 2.7.1.15
   ATP + 2-deoxy-D-ribose → 2-deoxy-D-ribose 5-phosphate(2-) + ADP + proton  (cytosol)
   Genes: BBM1340_RS02005 or BBM1340_RS00720 or BBM1340_RS08225

2. Sedoheptulose 1,7-bisphosphate D-glyceraldehyde-3-phosphate-lyase, EC 4.1.2.13
   Sedoheptulose 1,7-bisphosphate ⇌ Dihydroxyacetone phosphate + D-Erythrose 4-phosphate  (cytosol)
   Genes: BBM1340_RS03835

3. Transaldolase, EC 2.2.1.2
   Glyceraldehyde 3-phosphate + Sedoheptulose 7-phosphate ⇌ D-Erythrose 4-phosphate + D-Fructose 6-phosphate  (cytosol)
   Genes: BBM1340_RS07045

4. Transketolase, EC 2.2.1.1
   D-Erythrose 4-phosphate + D-xylulose 5-phosphate(2-) ⇌ D-Fructose 6-phosphate + Glyceraldehyde 3-phosphate  (cytosol)
   Genes: BBM1340_RS07050

5. Transketolase, EC 2.2.1.1
   alpha-D-Ribose 5-phosphate + D-xylulose 5-phosphate(2-) ⇌ Glyceraldehyde 3-phosphate + Sedoheptulose 7-phosphate  (cytosol)
   Genes: BBM1340_RS07050

6. beta-D-Glucose-6-phosphateNADP+ 1-oxoreductase, EC 1.1.1.49
   beta-D-glucose 6-phosphate + Nicotinamide adenine dinucleotide phosphate ⇌ 6-phospho-D-glucono-1,5-lactone + proton + Nicotinamide adenine dinucleotide phosphate - reduced  (cytosol)
   Genes: BBM1340_RS04390

7. 6-Phosphogluconolactonase, EC 3.1.1.31
   6-phospho-D-glucono-1,5-lactone + Water → 6-Phospho-D-gluconate + proton  (cytosol)
   Genes: BBM1340_RS04380

8. Phosphogluconate Dehydrogenase, EC 1.1.1.351, 1.1.1.44
   6-Phospho-D-gluconate + Nicotinamide adenine dinucleotide phosphate → Carbon dioxide + Nicotinamide adenine dinucleotide phosphate - reduced + D-ribulose 5-phosphate(2-)  (cytosol)
   Genes: BBM1340_RS04375

9. Ribulose 5-Phosphate 3-Epimerase, EC 5.1.3.1
   D-ribulose 5-phosphate(2-) ⇌ D-xylulose 5-phosphate(2-)  (cytosol)
   Genes: BBM1340_RS08710 or BBM1340_RS07270

10. D-Xylulose 5-phosphate D-glyceraldehyde-3-phosphate-lyase, EC 4.1.2.22
   hydrogenphosphate + D-xylulose 5-phosphate(2-) → Acetyl phosphate + Glyceraldehyde 3-phosphate + Water  (cytosol)
   Genes: BBM1340_RS02125

11. Ribose-5-Phosphate Isomerase, EC 5.3.1.6
   alpha-D-Ribose 5-phosphate ⇌ D-ribulose 5-phosphate(2-)  (cytosol)
   Genes: BBM1340_RS01275

12. phosphogluconate dehydrogenase, NAD-dependent
   6-Phospho-D-gluconate + Nicotinamide adenine dinucleotide → Carbon dioxide + Nicotinamide adenine dinucleotide - reduced + D-ribulose 5-phosphate(2-)  (cytosol)
   Genes: BBM1340_RS04375

13. glucose 6-phosphate dehydrogenase
   D-Glucose 6-phosphate + Nicotinamide adenine dinucleotide phosphate → 6-phospho-D-glucono-1,5-lactone + proton + Nicotinamide adenine dinucleotide phosphate - reduced  (cytosol)
   Genes: BBM1340_RS04390

14. Ribokinase, EC 2.7.1.15
   ATP + D-ribose → ADP + proton + alpha-D-Ribose 5-phosphate  (cytosol)
   Genes: BBM1340_RS00720 or BBM1340_RS02005 or BBM1340_RS08225

15. Phosphoribosylpyrophosphate Synthetase, EC 2.7.6.1
   ATP + alpha-D-Ribose 5-phosphate ⇌ AMP + proton + 5-Phospho-alpha-D-ribose 1-diphosphate  (cytosol)
   Genes: BBM1340_RS09550 or BBM1340_RS09465

16. Xylitol Dehydrogenase (D-Xyulose-Forming), EC 1.1.1.9
   Nicotinamide adenine dinucleotide + xylitol ⇌ proton + Nicotinamide adenine dinucleotide - reduced + D-xylulose  (cytosol)
   Genes: BBM1340_RS01040

17. Xylulokinase, EC 2.7.1.17
   ATP + D-xylulose → ADP + proton + D-xylulose 5-phosphate(2-)  (cytosol)